# Cardiolipin Biosynthesis CL(i-13:0/a-21:0/22:0/22:0) (SMP0424617)

Organism: Mus musculus
Category: Metabolite Pathway / Metabolic

## Description
Cardiolipin (CL) is an important component of the inner mitochondrial membrane where it constitutes about 20% of the total lipid composition. It is essential for the optimal function of numerous enzymes that are involved in mitochondrial energy metabolism (Wikipedia). Cardiolipin biosynthesis occurs mainly in the mitochondria, but there also exists an alternative synthesis route for CDP-diacylglycerol that takes place in the endoplasmic reticulum. This second route may supplement this pathway. All membrane-localized enzymes are coloured dark green in the image. First, dihydroxyacetone phosphate (or glycerone phosphate) from glycolysis is used by the cytosolic enzyme glycerol-3-phosphate dehydrogenase [NAD(+)] to synthesize sn-glycerol 3-phosphate. Second, the mitochondrial outer membrane enzyme glycerol-3-phosphate acyltransferase esterifies an acyl-group to the sn-1 position of sn-glycerol 3-phosphate to form 1-acyl-sn-glycerol 3-phosphate (lysophosphatidic acid or LPA). Third, the enzyme 1-acyl-sn-glycerol-3-phosphate acyltransferase converts LPA into phosphatidic acid (PA or 1,2-diacyl-sn-glycerol 3-phosphate) by esterifying an acyl-group to the sn-2 position of the glycerol backbone. PA is then transferred to the inner mitochondrial membrane to continue cardiolipin synthesis. Fourth, magnesium-dependent phosphatidate cytidylyltransferase catalyzes the conversion of PA into CDP-diacylglycerol. Fifth, CDP-diacylglycerol--glycerol-3-phosphate 3-phosphatidyltransferase synthesizes phosphatidylglycerophosphate (PGP). Sixth, phosphatidylglycerophosphatase and protein-tyrosine phosphatase dephosphorylates PGP to form phosphatidylglycerol (PG). Last, cardiolipin synthase catalyzes the synthesis of cardiolipin by transferring a phosphatidyl group from a second CDP-diacylglycerol to PG. It requires a divalent metal cation cofactor.

## References
PMID 3027100, PMID 3755721, PMID 3015943, PMID 1721057, PMID 16682971, PMID 16141072